Weissella_confusa_MAG_01_testmultiplegenomes (TheMEMOLab/SalmonMicrobialGenomeAtlas_SMGA): Glycolysis / Gluconeogenesis
Organism: Weissella confusa
15 reactions and 13 genes.
The model file names no subsystems; reactions are grouped by the subsystem or pathway that their identifiers have in BiGG, VMH, KEGG or MetaCyc, so a group may be only a fragment of its pathway.

1. S Lactate NAD plus oxidoreductase, EC 1.1.1.27
   NAD+ + L-Lactate <-> H+ + Pyruvate + NADH  (cytosol)
   Genes: Weissella_confusa_MAG_01__testmultiplegenomes.RAST.CDS.665

2. pyruvate thiamin diphosphate acetaldehydetransferase decarboxylating, EC 1.2.4.1, 2.2.1.6, 4.1.1.1
   H+ + Pyruvate + Thiamine diphosphate -> CO2 + Hydroxy ethyl Thiamin diphosphate  (cytosol)
   Genes: Weissella_confusa_MAG_01__testmultiplegenomes.RAST.CDS.666

3. R00755, EC 4.1.1.1
   Hydroxy ethyl Thiamin diphosphate -> Thiamine diphosphate + Acetaldehyde  (cytosol)
   Genes: unknown gene

4. ethanol NAD plus oxidoreductase, EC 1.1.1.1, 1.1.1.71
   NAD+ + Ethanol <-> H+ + NADH + Acetaldehyde  (cytosol)
   Genes: Weissella_confusa_MAG_01__testmultiplegenomes.RAST.CDS.573

5. alpha D Glucose 1 phosphate 1 6 phosphomutase, EC 5.4.2.2, 5.4.2.5
   D-Glucose 1-phosphate <-> D-Glucose 6-phosphate  (cytosol)
   Genes: Weissella_confusa_MAG_01__testmultiplegenomes.RAST.CDS.1176

6. D glyceraldehyde 3 phosphate aldose ketose isomerase, EC 5.3.1.1
   Glyceraldehyde 3-phosphate <-> Dihydroxyacetone phosphate  (cytosol)
   Genes: Weissella_confusa_MAG_01__testmultiplegenomes.RAST.CDS.299 or Weissella_confusa_MAG_01__testmultiplegenomes.RAST.CDS.1045

7. D glyceraldehyde 3 phosphate NAD plus oxidoreductase phosphorylating, EC 1.2.1.12, 1.2.1.59
   Phosphate + NAD+ + Glyceraldehyde 3-phosphate -> H+ + NADH + 3-Phospho-D-glyceroyl phosphate  (cytosol)
   Genes: unknown gene

8. ATP 3 phospho D glycerate 1 phosphotransferase, EC 2.7.2.3
   ATP + 3-Phospho-D-glycerate <-> ADP + 3-Phospho-D-glyceroyl phosphate  (cytosol)
   Genes: Weissella_confusa_MAG_01__testmultiplegenomes.RAST.CDS.356

9. 2 Phospho D glycerate 2 3 phosphomutase, EC 5.4.2.1, 5.4.2.11, 5.4.2.12
   3-Phospho-D-glycerate -> D-Glycerate 2-phosphate  (cytosol)
   Genes: unknown gene

10. 2 phospho D glycerate hydro lyase phosphoenolpyruvate forming, EC 4.2.1.11
   D-Glycerate 2-phosphate <-> H2O + Phosphoenolpyruvate  (cytosol)
   Genes: Weissella_confusa_MAG_01__testmultiplegenomes.RAST.CDS.296

11. ATP pyruvate 2 O phosphotransferase, EC 2.7.1.40
   H+ + ADP + Phosphoenolpyruvate -> ATP + Pyruvate  (cytosol)
   Genes: Weissella_confusa_MAG_01__testmultiplegenomes.RAST.CDS.490

12. D glucose 1 epimerase, EC 5.1.3.3
   D-Glucose <-> glc_bD  (cytosol)
   Genes: Weissella_confusa_MAG_01__testmultiplegenomes.RAST.CDS.592

13. Arbutin 6 phosphate glucohydrolase, EC 3.2.1.86
   H2O + Arbutin 6-phosphate -> Beta D glucose 6 phosphate + Hydroquinone  (cytosol)
   Genes: Weissella_confusa_MAG_01__testmultiplegenomes.RAST.CDS.603 or Weissella_confusa_MAG_01__testmultiplegenomes.RAST.CDS.994

14. beta D Glucose 6 phosphate ketol isomerase, EC 5.3.1.9
   Beta D glucose 6 phosphate <-> D-Fructose 6-phosphate  (cytosol)
   Genes: Weissella_confusa_MAG_01__testmultiplegenomes.RAST.CDS.1101

15. Salicin 6 phosphate glucohydrolase, EC 3.2.1.86
   H2O + salc6p -> Beta D glucose 6 phosphate + 2 Hydroxymethyl phenol  (cytosol)
   Genes: Weissella_confusa_MAG_01__testmultiplegenomes.RAST.CDS.603 or Weissella_confusa_MAG_01__testmultiplegenomes.RAST.CDS.994